Ether lipid metabolism - Halomonas sp. 1513
KEGG pathway halo00565
Organism: Halomonas sp. 1513 (Prokaryotes > Bacteria > other Gammaproteobacteria > Halomonas)
The steps and any description are KEGG's general ones. This genome's genes are matched to them by orthology.
Class: Metabolism > Lipid metabolism

Reactions
- O-1-Alk-1-enyl-2-acyl-sn-glycero-3-phosphoethanolamine => 1-(1-Alkenyl)-sn-glycero-3-phosphoethanolamine. O-1-Alk-1-enyl-2-acyl-sn-glycero-3-phosphoethanolamine + H2O <=> 1-(1-Alkenyl)-sn-glycero-3-phosphoethanolamine + Carboxylate (R07379, EC 3.1.1.4). Catalysed by phospholipase A1/A2: BWR19_13525.
- 1-Radyl-2-acyl-sn-glycero-3-phosphocholine => 1-Organyl-2-lyso-sn-glycero-3-phosphocholine. 1-Radyl-2-acyl-sn-glycero-3-phosphocholine + H2O <=> 1-Organyl-2-lyso-sn-glycero-3-phosphocholine + Carboxylate (R07387, EC 3.1.1.4). Catalysed by phospholipase A1/A2: BWR19_13525.
